KBase model GCF_900078695.1: Nitrogen metabolism
Organism: Bordetella trematum
3 reactions and 2 genes.
The model file names no subsystems; reactions are grouped by the subsystem or pathway that their identifiers have in BiGG, VMH, KEGG or MetaCyc, so a group may be only a fragment of its pathway.

1. carbonate hydro-lyase (carbon-dioxide-forming), EC 4.2.1.1
   H+ + H2CO3 <=> H2O + CO2  (cytosol)
   Genes: A6744_RS07615
   KEGG R00132

2. nitric oxide, NAD(P)H2:oxygen oxidoreductase, EC 1.14.12.17
   NADH + 2 O2 + 2 NO <=> NAD + H+ + 2 Nitrate  (cytosol)
   Genes: A6744_RS17555
   KEGG R05724

3. nitric oxide, NADPH2:oxygen oxidoreductase, EC 1.14.12.17
   NADPH + 2 O2 + 2 NO <=> NADP + H+ + 2 Nitrate  (cytosol)
   Genes: A6744_RS17555
   KEGG R05725